One subsystem of AGORA2 Salmonella enterica subsp enterica serovar Heidelberg str B182, a genome-scale metabolic model of Salmonella enterica subsp enterica serovar Heidelberg str B182, version 2.01: 18 reactions and 9 genes.

1. Hydrolysis of L-alanyl-L-aspartate, EC 3.4.11.23
   L-alanyl-L-aspartate + H2O <-> L-alanine + L-aspartate  (cytosol)
   Genes: (WP_001018214.1 or SU5_RS04650) or SU5_RS02880 or SU5_RS09050 or SU5_RS05170 or SU5_RS08120 or (SU5_RS16620 or WP_000133544.1) or (SU5_RS08120 or SU5_RS03055)
   MetaNetX MNXR63966

2. Hydrolysis of L-alanyl-L-glutamine, EC 3.4.11.23
   L-alanyl-L-glutamine + H2O <-> L-alanine + L-glutamine  (cytosol)
   Genes: (SU5_RS04650 or WP_001018214.1) or SU5_RS02880 or SU5_RS09050 or SU5_RS05170 or SU5_RS08120 or (WP_000133544.1 or SU5_RS16620) or (SU5_RS08120 or SU5_RS03055)
   MetaNetX MNXR63967

3. Hydrolysis of L-alanyl-L-glutamate, EC 3.4.11.23
   L-alanyl-L-glutamate + H2O <-> L-alanine + L-glutamate  (cytosol)
   Genes: (WP_001018214.1 or SU5_RS04650) or SU5_RS02880 or SU5_RS09050 or SU5_RS05170 or SU5_RS08120 or (SU5_RS16620 or WP_000133544.1) or (SU5_RS03055 or SU5_RS08120)
   MetaNetX MNXR46338

4. Hydrolysis of L-alanylglycine, EC 3.4.11.23
   L-alanylglycine + H2O <-> L-alanine + Glycine  (cytosol)
   Genes: (SU5_RS04650 or WP_001018214.1) or SU5_RS02880 or SU5_RS09050 or SU5_RS05170 or SU5_RS08120 or (WP_000133544.1 or SU5_RS16620) or (SU5_RS03055 or SU5_RS08120)
   MetaNetX MNXR63968

5. Hydrolysis of L-alanyl-L-histidine, EC 3.4.11.23
   L-alanyl-L-histidine + H2O <-> L-alanine + L-histidine  (cytosol)
   Genes: (SU5_RS04650 or WP_001018214.1) or SU5_RS02880 or SU5_RS09050 or SU5_RS05170 or SU5_RS08120 or (SU5_RS16620 or WP_000133544.1) or (SU5_RS08120 or SU5_RS03055)
   MetaNetX MNXR63969

6. Hydrolysis of L-alanyl-L-leucine, EC 3.4.11.23
   L-alanyl-L-leucine + H2O <-> L-alanine + L-leucine  (cytosol)
   Genes: (WP_001018214.1 or SU5_RS04650) or SU5_RS02880 or SU5_RS09050 or SU5_RS05170 or SU5_RS08120 or (SU5_RS16620 or WP_000133544.1) or (SU5_RS08120 or SU5_RS03055)
   MetaNetX MNXR14387

7. Hydrolysis of L-alanyl-L-threonine, EC 3.4.11.23
   L-alanyl-L-threonine + H2O <-> L-alanine + L-threonine  (cytosol)
   Genes: (WP_001018214.1 or SU5_RS04650) or SU5_RS02880 or SU5_RS09050 or SU5_RS05170 or SU5_RS08120 or (SU5_RS16620 or WP_000133544.1) or (SU5_RS08120 or SU5_RS03055)
   MetaNetX MNXR80879

8. Hydrolysis of L-methionyl-L-alanine, EC 3.4.11.23
   H2O + L-methionyl-L-alanine <-> L-alanine + L-methionine  (cytosol)
   Genes: (SU5_RS04650 or WP_001018214.1) or SU5_RS02880 or SU5_RS09050 or SU5_RS05170 or SU5_RS08120 or (SU5_RS16620 or WP_000133544.1) or (SU5_RS03055 or SU5_RS08120)
   MetaNetX MNXR80876

9. Hydrolysis of Glycyl-L-methionine, EC 3.4.11.23
   Glycyl-L-methionine + H2O <-> Glycine + L-methionine  (cytosol)
   Genes: (WP_001018214.1 or SU5_RS04650) or SU5_RS02880 or SU5_RS09050 or SU5_RS05170 or SU5_RS08120 or (WP_000133544.1 or SU5_RS16620) or (SU5_RS03055 or SU5_RS08120)
   MetaNetX MNXR63965

10. Hydrolysis of Glycyl-L-asparagine, EC 3.4.11.23
   Glycyl-L-asparagine + H2O <-> L-asparagine + Glycine  (cytosol)
   Genes: (WP_001018214.1 or SU5_RS04650) or SU5_RS02880 or SU5_RS09050 or SU5_RS05170 or SU5_RS08120 or (SU5_RS16620 or WP_000133544.1) or (SU5_RS03055 or SU5_RS08120)
   MetaNetX MNXR63971

11. Hydrolysis of Glycyl-L-aspartate, EC 3.4.11.23
   Glycyl-L-aspartate + H2O <-> L-aspartate + Glycine  (cytosol)
   Genes: (WP_001018214.1 or SU5_RS04650) or SU5_RS02880 or SU5_RS09050 or SU5_RS05170 or SU5_RS08120 or (WP_000133544.1 or SU5_RS16620) or (SU5_RS03055 or SU5_RS08120)
   MetaNetX MNXR63975

12. Hydrolysis of Glycyl-L-glutamine, EC 3.4.11.23
   Glycyl-L-glutamine + H2O <-> L-glutamine + Glycine  (cytosol)
   Genes: (SU5_RS04650 or WP_001018214.1) or SU5_RS02880 or SU5_RS09050 or SU5_RS05170 or SU5_RS08120 or (WP_000133544.1 or SU5_RS16620) or (SU5_RS03055 or SU5_RS08120)
   MetaNetX MNXR63972

13. Hydrolysis of Glycyl-L-glutamate, EC 3.4.11.23
   Glycyl-L-glutamate + H2O <-> L-glutamate + Glycine  (cytosol)
   Genes: (WP_001018214.1 or SU5_RS04650) or SU5_RS02880 or SU5_RS09050 or SU5_RS05170 or SU5_RS08120 or (SU5_RS16620 or WP_000133544.1) or (SU5_RS08120 or SU5_RS03055)
   MetaNetX MNXR63973

14. Hydrolysis of Glycylleucine, EC 3.4.11.2
   Glycylleucine + H2O <-> Glycine + L-leucine  (cytosol)
   Genes: (SU5_RS04650 or WP_001018214.1) or SU5_RS02880 or SU5_RS09050 or SU5_RS05170 or SU5_RS08120 or (SU5_RS16620 or WP_000133544.1) or (SU5_RS03055 or SU5_RS08120)
   MetaNetX MNXR100349

15. Hydrolysis of Glycylphenylalanine, EC 3.4.11.2
   Glycylphenylalanine + H2O <-> Glycine + L-phenylalanine  (cytosol)
   Genes: (WP_001018214.1 or SU5_RS04650) or SU5_RS02880 or SU5_RS09050 or SU5_RS05170 or SU5_RS08120 or (WP_000133544.1 or SU5_RS16620) or (SU5_RS08120 or SU5_RS03055)
   MetaNetX MNXR100357

16. Hydrolysis of Prolylglycine, EC 3.4.13.18
   Glycylproline + H2O <-> Glycine + L-proline  (cytosol)
   Genes: (SU5_RS04650 or WP_001018214.1) or SU5_RS02880 or SU5_RS09050 or SU5_RS05170 or SU5_RS08120 or (SU5_RS16620 or WP_000133544.1) or (SU5_RS03055 or SU5_RS08120)
   MetaNetX MNXR100360

17. Hydrolysis of Glycyl-L-tyrosine, EC 3.4.11.23
   Glycyl-L-tyrosine + H2O <-> Glycine + L-tyrosine  (cytosol)
   Genes: (SU5_RS04650 or WP_001018214.1) or SU5_RS02880 or SU5_RS09050 or SU5_RS05170 or SU5_RS08120 or (WP_000133544.1 or SU5_RS16620) or (SU5_RS08120 or SU5_RS03055)
   MetaNetX MNXR29607

18. Gly-Cys aminopeptidase
   Gly-Cys + H2O -> L-cysteine + Glycine  (cytosol)
   Genes: (SU5_RS04650 or WP_001018214.1) or SU5_RS02880 or SU5_RS09050 or SU5_RS05170 or SU5_RS08120 or (WP_000133544.1 or SU5_RS16620) or (SU5_RS08120 or SU5_RS03055)
   MetaNetX MNXR29604

Subsystem: Peptide metabolism